A KEGG organism pathway
Organism: Acinetobacter baumannii AC29 (Prokaryotes > Bacteria > other Gammaproteobacteria > Acinetobacter)
Derived from the reference map by orthology, which does not show that the pathway is active here.

[Genes]
- BL01_08635: transcription-repair coupling factor [K03723; EC 5.6.2.4]
- BL01_09640: excinuclease ABC subunit A [K03701]
- BL01_06290: excinuclease ABC subunit B [K03702]
- uvrC (BL01_03260): excinuclease ABC subunit C [K03703]
- BL01_12975: ATP-dependent DNA helicase PcrA [K03657; EC 5.6.2.4]
- BL01_16495: DNA polymerase I [K02335; EC 2.7.7.7]
- ligA (BL01_07700): NAD-dependent DNA ligase LigA [K01972; EC 6.5.1.2]

Name of this pathway: Nucleotide excision repair - Acinetobacter baumannii AC29
KEGG pathway abw03420
Class: Genetic Information Processing > Replication and repair
